Organism: Homo sapiens
Category: Metabolic

## Summary
A triglyceride (TG, triacylglycerol, TAG, or triacylglyceride) is an ester derived from glycerol and three fatty acids. Triglycerides are the main constituents of body fat in humans and other animals, as well as vegetable fat. They are also present in the blood to enable the bidirectional transference of adipose fat and blood glucose from the liver, and are a major component of human skin oils. (Wikipedia) De novo biosynthesis of triglycerides is also known as the phosphatidic acid pathway, and it is mainly associated with the liver and adipose tissue. All membrane-localized enzymes are coloured dark green in the image. First, dihydroxyacetone phosphate (or glycerone phosphate) from glycolysis is used by the cytosolic enzyme glycerol-3-phosphate dehydrogenase [NAD(+)] to synthesize sn-glycerol 3-phosphate. Second, the mitochondrial outer membrane enzyme glycerol-3-phosphate acyltransferase esterifies an acyl-group to the sn-1 position of sn-glycerol 3-phosphate to form 1-acyl-sn-glycerol 3-phosphate (lysophosphatidic acid or LPA). The next three steps are localized to the endoplasmic reticulum membrane. The enzyme 1-acyl-sn-glycerol-3-phosphate acyltransferase converts LPA into phosphatidic acid (1,2-diacyl-sn-glycerol 3-phosphate) by esterifying an acyl-group to the sn-2 position of the glycerol backbone. Next, magnesium-dependent phosphatidate phosphatase catalyzes the conversion of phosphatidic acid into diacylglycerol. Last, the enzyme diacylglycerol O-acyltransferase synthesizes triacylglycerol from diacylglycerol and a fatty acyl-CoA.

## Proteins
Glycerol-3-phosphate acyltransferase 1, mitochondrial (GPAM, Q9HCL2); Glycerol-3-phosphate dehydrogenase [NAD(+)], cytoplasmic (GPD1, P21695); 1-acyl-sn-glycerol-3-phosphate acyltransferase alpha (AGPAT1, Q99943); Diacylglycerol O-acyltransferase 1 (DGAT1, O75907); Phosphatidate phosphatase LPIN1 (LPIN1, Q14693)

## Metabolites
Coenzyme A; DG(15:0/14:0/0:0); Dihydroxyacetone phosphate; Erucoyl-CoA; Glycerol 3-phosphate; Hydrogen Ion; LPA(15:0/0:0); NAD; NADH; PA(15:0/14:0); Pentadecanoyl-CoA; Phosphate; TG(15:0/14:0/22:1(13Z)); Tetradecanoyl-CoA; Water

## Reactions
1. NADH + Dihydroxyacetone phosphate + Hydrogen Ion => NAD + Glycerol 3-phosphate; catalysed by Glycerol-3-phosphate dehydrogenase [NAD(+)], cytoplasmic (GPD1)
2. Pentadecanoyl-CoA + Glycerol 3-phosphate => Coenzyme A + LPA(15:0/0:0); catalysed by Glycerol-3-phosphate acyltransferase 1, mitochondrial (GPAM)
3. LPA(15:0/0:0) + Tetradecanoyl-CoA => Coenzyme A + PA(15:0/14:0); catalysed by 1-acyl-sn-glycerol-3-phosphate acyltransferase alpha (AGPAT1)
4. Water + PA(15:0/14:0) => DG(15:0/14:0/0:0) + Phosphate; catalysed by Phosphatidate phosphatase LPIN1 (LPIN1)
5. DG(15:0/14:0/0:0) + Erucoyl-CoA => Coenzyme A + TG(15:0/14:0/22:1(13Z)); catalysed by Diacylglycerol O-acyltransferase 1 (DGAT1)

## Linked pathways
Glycolysis via Dihydroxyacetone phosphate

## References
PMID 18238778, PMID 21873652, PMID 16214399, PMID 8944226, PMID 24549054, PMID 7772607, PMID 14702039, PMID 17974005

Pathway: De Novo Triacylglycerol Biosynthesis TG(15:0/14:0/22:1(13Z)) (SMP0016935, PW017810)